One subsystem of 1496.6058.PATRIC.KEGGprot.bhi (csbl/cdifficile_diet_interactions), a genome-scale metabolic model of an organism or community that the file does not name: 10 reactions and 5 genes.
The model file names no subsystems; reactions are grouped by the subsystem or pathway that their identifiers have in BiGG, VMH, KEGG or MetaCyc, so a group may be only a fragment of its pathway.
Identifiers like cdf:CD630_13530 are KEGG genes, often of other species, which seem to stand in for this genome's matching genes.

1. 2.7.1.35 (Plastidal), EC 2.7.1.-
   Pyridoxol + ATP <=> Pyridoxine phosphate + ADP + H+  (cytosol)
   Genes: cdf:CD630_13530

2. 1.4.3.5 (Plastidal)
   O2 + Pyridoxine phosphate => Pyridoxal phosphate + H2O2  (cytosol)
   Genes: metz:METMT2_0748

3. Rxnbwi-11.D, EC 2.7.1.35
   Pyridoxal + ATP <=> Pyridoxal phosphate + ADP + H+  (cytosol)
   Genes: cdf:CD630_13530

4. 2.7.1.35 (Plastidal)
   PM + ATP <=> Pyridoxamine phosphate + ADP + H+  (cytosol)
   Genes: cdf:CD630_13530

5. 1.4.3.5 (Plastidal)
   H2O + O2 + Pyridoxamine phosphate => NH3 + Pyridoxal phosphate + H2O2  (cytosol)
   Genes: metz:METMT2_0748

6. Pyridoxine:oxygen oxidoreductase (deaminating), EC 1.1.3.12, 1.4.3.5
   O2 + Pyridoxol => H2O2 + Pyridoxal  (cytosol)
   Genes: metz:METMT2_0748

7. Pyridoxamine:oxygen oxidoreductase (deaminating), EC 1.4.3.5
   PM + H2O + O2 => NH3 + H2O2 + Pyridoxal  (cytosol)
   Genes: metz:METMT2_0748

8. O-Phospho-4-hydroxy-L-threonine phospho-lyase (adding water), EC 4.2.3.1
   4-(Phosphonooxy)-threonine + H2O => 4-Hydroxy-L-threonine + Phosphate  (cytosol)
   Genes: cdc:CD196_1982 or pko:PKOR_19500

9. NAD-dependent threonine 4-phosphate dehydrogenase, EC 1.1.1.262
   NAD + 4-(Phosphonooxy)-threonine <=> 2-Amino-3-oxo-4-phosphonooxybutyrate + NADH + H+  (cytosol)
   Genes: rhj:HZY79_12550

10. rxn05116
   H+ + 2-Amino-3-oxo-4-phosphonooxybutyrate => 3-Amino-2-oxopropyl phosphate + CO2  (cytosol)
   Genes: rhj:HZY79_12550

Subsystem: Vitamin B6 metabolism